AGORA2 Helicobacter pylori Hp P 3: Reactions with no subsystem
Organism: Helicobacter pylori Hp P 3
1 reaction.

reaction | equation | compartment | EC | gene rule | PMID
bio1 | 0.0030965 10-Formyltetrahydrofolate + 0.0030965 2-Demethylmenaquinone 8 + 0.0030965 5-Methyltetrahydrofolate + 0.0030965 acyl carrier protein + 0.025011 Peptidoglycan polymer (n subunits) + 0.0030965 Adenosylcobalamin + 0.42793 L-alanine + 0.0030965 S-Adenosyl-L-methionine + 0.2467 L-arginine + 0.20083 L-asparagine + 0.20083 L-aspartate + 40.1102 ATP + 0.0030965 calcium(2+) + 0.0030965 Chloride + 0.010648 cardiolipin (tetraoctadecanoyl, n-C18:0) + 0.010648 cardiolipin (14-methyl-hexadecanoyl, anteiso-C17) + 0.010648 cardiolipin (15-methyl-hexadecanoyl, iso-C17) + 0.0030965 CoA + 0.0030965 Co2+ + 0.025011 core oligosaccharide lipid A + 0.084104 CTP + 0.0030965 Cu2+ + 0.076147 L-cysteine + 0.019483 dATP + 0.012562 dCTP + 0.012562 dGTP + DNA replication + 0.02504 dTDP-L-rhamnose + 0.019483 dTTP + 0.0030965 FAD + 0.0030965 Fe2+ + 0.0030965 Fe3+ + 0.21909 L-glutamine + 0.21909 L-glutamate + 0.50987 Glycine + 0.0030965 Reduced glutathione + 0.13541 GTP + 35.5403 H2O + 0.079264 L-histidine + 0.2418 L-isoleucine + 0.0030965 potassium + 0.02504 KDO(2)-lipid IV(A) with laurate + 0.37539 L-leucine + 0.28544 L-lysine + 0.1278 L-methionine + 0.0030965 magnesium + 0.0030965 Mn2+ + 0.0030965 Menaquinone 8 + 0.0030965 NAD+ + 0.0030965 NADP+ + 0.010648 phosphatidylethanolamine (dioctadecanoyl, n-C18:0) + 0.010648 Phosphatidylethanolamine (14-methyl-hexadecanoyl, anteiso-C17) + 0.010648 Phosphatidylethanolamine (15-methyl-hexadecanoyl, iso-C17) + 0.010648 Phosphatidylglycerol (dioctadecanoyl, n-C18:0) + 0.010648 Phosphatidylglycerol (14-methyl-hexadecanoyl, anteiso-C17) + 0.010648 Phosphatidylglycerol (15-methyl-hexadecanoyl, iso-C17) + 0.15452 L-phenylalanine + 0.0030965 Protoheme + 0.18435 L-proline + Protein biosynthesis + 0.0030965 Putrescine + 0.0030965 Pyridoxal 5-phosphate + 0.0030965 Ubiquinone-8 + 0.0030965 Riboflavin + RNA transcription + 0.17946 L-serine + 0.0030965 Siroheme + 0.0030965 sulfate + 0.0030965 Spermidine + 0.0030965 5,6,7,8-Tetrahydrofolate + 0.0030965 Thiamine diphosphate + 0.21107 L-threonine + 0.047202 L-tryptophan + 0.12068 L-tyrosine + 0.025011 Undecaprenyl diphosphate + 0.090832 UTP + 0.35223 L-valine + 0.0030965 Zinc -> 0.025011 Peptidoglycan polymer (n-1 subunits) + 40 ADP + 0.0030965 apoprotein + Produced biomass + 0.0030965 Cobinamide + 0.0030965 5,6-Dimethylbenzimidazole + 40 H+ + 39.9969 phosphate + 0.48461 Diphosphate | cytoplasm | - | - | -